# Protein export - Stutzerimonas stutzeri A1501
KEGG pathway psa03060
Organism: Stutzerimonas stutzeri A1501 (Prokaryotes > Bacteria > other Gammaproteobacteria > Stutzerimonas)
The steps and any description are KEGG's general ones. This genome's genes are matched to them by orthology.
Class: Genetic Information Processing > Folding, sorting and degradation

The protein export is the active transport of proteins from the cytoplasm to the exterior of the cell, or to the periplasmic compartment in Gram-negative bacteria. The sec dependent pathway is the general protein export system that transports newly synthesized proteins into or across the cell membrane. The translocation channel is formed from a conserved trimeric membrane protein complex, called the Sec61/SecY complex. The twin-arginine translocation (Tat) pathway is another protein transport system that transports folded proteins in bacteria, archaea, and chloroplasts. Many Tat systems comprise three functionally different membrane proteins, TatA, TatB, and TatC, but TatA and TatE seem to have overlapping functions, with TatA having by far the more important role.

Genes
  secY (PST_0804): secretion protein SecY [K03076]
  secE (PST_0771): preprotein translocase, SecE subunit [K03073]
  secG (PST_3315): preprotein translocase, SecG subunit [K03075]
  secD (PST_3049): secretion protein SecD [K03072]
  secF (PST_3048): protein-export membrane protein SecF [K03074]
  yajC (PST_3050): preprotein translocase, YajC subunit [K03210]
  yidC (PST_4211): inner membrane protein, 60 kDa [K03217]
  secA (PST_3166): secretion protein SecA [K03070; EC 7.4.2.8]
  secB (PST_4077): protein-export protein SecB [K03071]
  ffh (PST_1190): signal recognition particle protein Ffh [K03106; EC 3.6.5.4]
  ftsY (PST_3992): signal recognition particle receptor FtsY [K03110]
  PST_0237: arsenical pump-driving ATPase [K01551; EC 7.3.2.7, 7.3.-.-]
  PST_0375: arsenical pump-driving ATPase [K01551; EC 7.3.2.7, 7.3.-.-]
  tatA (PST_0335): translocation protein TatA [K03116]
  tatA-1 (PST_3545): sec-independent protein translocase protein TatA [K03116]
  tatB (PST_0334): translocation protein TatB [K03117]
  tatC (PST_0333): sec-independent protein translocase TatC [K03118]
  lepB (PST_1229): signal peptidase I [K03100; EC 3.4.21.89]
  lspA (PST_0965): lipoprotein signal peptidase [K03101; EC 3.4.23.36]
